L_lactis_3A (DriesClose/Validation-PaRMMoSaHN): inulin degradation
Organism: an organism or community that the file does not name
5 reactions and 1 gene.

- H2O + Melitose → D-Fructose + Melibiose in the cytosol. Raffinose fructohydrolase (EC 3.2.1.26), encoded by EABAIN_03515.
- H2O + Stachyose → D-Fructose + Manninotriose in the cytosol. Stachyose fructohydrolase (EC 3.2.1.26), encoded by EABAIN_03515.
- H2O + 6-Phosphosucrose → D-glucose-6-phosphate + D-Fructose in the cytosol. Sucrose 6-phosphate fructohydrolase (EC 3.2.1.26), encoded by EABAIN_03515.
- H2O + Sucrose → ALPHA-D-GLUCOSE + FRUCTOSE in the cytosol. sucrose alpha-glucohydrolase (EC 3.2.1.26, 3.2.1.48), encoded by EABAIN_03515.
- H2O + 6-Phosphosucrose → FRUCTOSE + 6-O-phosphonato-alpha-D-glucopyranose in the cytosol. R06102 (EC 3.2.1.26), encoded by EABAIN_03515.